A KEGG organism pathway
Organism: Devosia sp. MC521 (Prokaryotes > Bacteria > Alphaproteobacteria > Devosia)
The steps and any description are KEGG's general ones. This genome's genes are matched to them by orthology.

Genes:
  H4N61_12175: tRNA-Ile [K14230]
  H4N61_14405: tRNA-Met [K14230]
  H4N61_15225: tRNA-Met [K14230]
  H4N61_15230: tRNA-Met [K14230]
  dnaK (H4N61_17445): molecular chaperone DnaK [K04043]
  groL (H4N61_02070): chaperonin GroEL [K04077; EC 5.6.1.7]
  H4N61_15700: gamma-glutamylcyclotransferase [K07232; EC 4.3.2.7]
  H4N61_15745: gamma-glutamylcyclotransferase [K07232; EC 4.3.2.7]

The pathway described above: Integrated stress response (ISR) signaling pathway - Devosia sp. MC521
KEGG pathway devo04156
Class: Cellular Processes > Cell growth and death
